AGORA2 Bifidobacterium dentium ATCC 27679: Transport, extracellular (part 3 of 4)
Organism: Bifidobacterium dentium ATCC 27679
471 reactions and 117 genes.

- ATP [cytosol] + M1 Glucuronide [extracellular space] + Water [cytosol] → ADP [cytosol] + M1 Glucuronide [cytosol] + proton [cytosol] + hydrogenphosphate [cytosol]. Predicted glucuronide ABC transporter M1 Glucuronide, encoded by 871562.3.863_59.peg or 871562.3.864_61.peg or 871562.3.865_60.peg.
- Gemfibrozil M1 (4-Ring Hydroxylated Metabolite) [cytosol] → Gemfibrozil M1 (4-Ring Hydroxylated Metabolite) [extracellular space]. beta-glucuronidase reaction product export Gemfibrozil M1 (4-Ring Hydroxylated Metabolite), no gene assigned.
- Gemfibrozil [cytosol] → Gemfibrozil [extracellular space]. beta-glucuronidase reaction product export Gemfibrozil, no gene assigned.
- ATP [cytosol] + glucuronide-thiomethyl-acetaminophen conjugate [extracellular space] + Water [cytosol] → ADP [cytosol] + glucuronide-thiomethyl-acetaminophen conjugate [cytosol] + proton [cytosol] + hydrogenphosphate [cytosol]. Predicted glucuronide ABC transporter glucuronide-thiomethyl-acetaminophen conjugate, encoded by 871562.3.863_59.peg or 871562.3.864_61.peg or 871562.3.865_60.peg.
- Guanine [extracellular space] + proton [extracellular space] → Guanine [cytosol] + proton [cytosol]. guanine transport in via proton symport, no gene assigned.
- Water [extracellular space] ⇌ Water [cytosol]. H2O Transport via Diffusion, no gene assigned. MetaNetX MNXR98641.
- ATP [cytosol] + Water [cytosol] + Protoheme [extracellular space] → ADP [cytosol] + proton [cytosol] + Protoheme [cytosol] + hydrogenphosphate [cytosol]. Heme transport via ABC system (EC 3.6.3.41), no gene assigned. MetaNetX MNXR76153.
- ATP [cytosol] + Water [cytosol] + Hg2+ [cytosol] → ADP [cytosol] + proton [cytosol] + Hg2+ [extracellular space] + hydrogenphosphate [cytosol]. Mercury (Hg+2) ABC transporter, encoded by HMPREF0168_RS00805 or HMPREF0168_RS10735. MetaNetX MNXR2956.
- proton [extracellular space] + L-histidine [extracellular space] ⇌ proton [cytosol] + L-histidine [cytosol]. L-histidine reversible transport via proton symport, no gene assigned. MetaNetX MNXR2972.
- 4-Amino-5-hydroxymethyl-2-methylpyrimidine [extracellular space] + ATP [cytosol] + Water [cytosol] → 4-Amino-5-hydroxymethyl-2-methylpyrimidine [cytosol] + ADP [cytosol] + proton [cytosol] + hydrogenphosphate [cytosol]. Hydroxymethylpyrimidine transport via ABC, encoded by 871562.3.1394_29.peg or 871562.3.1395_28.peg.
- ATP [cytosol] + Water [cytosol] + Hesperetin 3,7-Diglucuronide [extracellular space] → ADP [cytosol] + proton [cytosol] + Hesperetin 3,7-Diglucuronide [cytosol] + hydrogenphosphate [cytosol]. Predicted glucuronide ABC transporter Hesperetin 3,7-Diglucuronide, encoded by 871562.3.863_59.peg or 871562.3.864_61.peg or 871562.3.865_60.peg.
- ATP [cytosol] + Water [cytosol] + Hesperetin 3-O-Glucuronide 7-Sulfate [extracellular space] → ADP [cytosol] + proton [cytosol] + Hesperetin 3-O-Glucuronide 7-Sulfate [cytosol] + hydrogenphosphate [cytosol]. Predicted glucuronide ABC transporter Hesperetin 3-O-Glucuronide 7-Sulfate, encoded by 871562.3.863_59.peg or 871562.3.864_61.peg or 871562.3.865_60.peg.
- Hesperetin 3-O-Sulfate [cytosol] → Hesperetin 3-O-Sulfate [extracellular space]. beta-glucuronidase reaction product export Hesperetin 3-O-Sulfate, no gene assigned.
- ATP [cytosol] + Water [cytosol] + Hesperetin 7-O-Glucuronide 3-Sulfate [extracellular space] → ADP [cytosol] + proton [cytosol] + Hesperetin 7-O-Glucuronide 3-Sulfate [cytosol] + hydrogenphosphate [cytosol]. Predicted glucuronide ABC transporter Hesperetin 7-O-Glucuronide 3-Sulfate, encoded by 871562.3.863_59.peg or 871562.3.864_61.peg or 871562.3.865_60.peg.
- Hesperetin 7-O-Sulfate [cytosol] → Hesperetin 7-O-Sulfate [extracellular space]. beta-glucuronidase reaction product export Hesperetin 7-O-Sulfate, no gene assigned.
- Hesperetin [cytosol] → Hesperetin [extracellular space]. beta-glucuronidase reaction product export Hesperetin, no gene assigned.
- ATP [cytosol] + Water [cytosol] + ibuprofen acyl glucuronide [extracellular space] → ADP [cytosol] + proton [cytosol] + ibuprofen acyl glucuronide [cytosol] + hydrogenphosphate [cytosol]. Predicted glucuronide ABC transporter ibuprofen acyl glucuronide, encoded by 871562.3.863_59.peg or 871562.3.864_61.peg or 871562.3.865_60.peg.
- ibuprofen-S [cytosol] → ibuprofen-S [extracellular space]. beta-glucuronidase reaction product export ibuprofen-S, no gene assigned.
- ATP [cytosol] + Water [cytosol] + L-isoleucine [extracellular space] → ADP [cytosol] + proton [cytosol] + L-isoleucine [cytosol] + hydrogenphosphate [cytosol]. L-isoleucine transport via ABC system, encoded by 871562.3.127_24.peg or 871562.3.128_25.peg or 871562.3.129_26.peg or 871562.3.130_23.peg or 871562.3.131_22.peg or 871562.3.597_22.peg or 871562.3.598_22.peg or 871562.3.599_24.peg or 871562.3.600_25.peg or 871562.3.601_26.peg or 871562.3.602_23.peg. MetaNetX MNXR3094.
- ATP [cytosol] + Water [cytosol] + Indomethacin Glucuronide [extracellular space] → ADP [cytosol] + proton [cytosol] + Indomethacin Glucuronide [cytosol] + hydrogenphosphate [cytosol]. Predicted glucuronide ABC transporter Indomethacin Glucuronide, encoded by 871562.3.863_59.peg or 871562.3.864_61.peg or 871562.3.865_60.peg.
- Indomethacin [cytosol] → Indomethacin [extracellular space]. beta-glucuronidase reaction product export Indomethacin, no gene assigned.
- ATP [cytosol] + Water [cytosol] + Indanyl Glucuronide M1 [extracellular space] → ADP [cytosol] + proton [cytosol] + Indanyl Glucuronide M1 [cytosol] + hydrogenphosphate [cytosol]. Predicted glucuronide ABC transporter Indanyl Glucuronide M1, encoded by 871562.3.863_59.peg or 871562.3.864_61.peg or 871562.3.865_60.peg.
- Indinavir [cytosol] → Indinavir [extracellular space]. beta-glucuronidase reaction product export Indinavir, no gene assigned.
- ATP [cytosol] + Water [cytosol] + Isosorbide 5-Mononitrate 2-Beta-D-Glucuronide [extracellular space] → ADP [cytosol] + proton [cytosol] + Isosorbide 5-Mononitrate 2-Beta-D-Glucuronide [cytosol] + hydrogenphosphate [cytosol]. Predicted glucuronide ABC transporter Isosorbide 5-Mononitrate 2-Beta-D-Glucuronide, encoded by 871562.3.863_59.peg or 871562.3.864_61.peg or 871562.3.865_60.peg.
- Isosorbide 5-Mononitrate [cytosol] → Isosorbide 5-Mononitrate [extracellular space]. beta-glucuronidase reaction product export Isosorbide 5-Mononitrate, no gene assigned.
- ATP [cytosol] + Water [cytosol] + Ketoprofen Glucuronide [extracellular space] → ADP [cytosol] + proton [cytosol] + Ketoprofen Glucuronide [cytosol] + hydrogenphosphate [cytosol]. Predicted glucuronide ABC transporter Ketoprofen Glucuronide, encoded by 871562.3.863_59.peg or 871562.3.864_61.peg or 871562.3.865_60.peg.
- Ketoprofen (2-(3-Benzoylphenyl)Propionic Acid) [cytosol] → Ketoprofen (2-(3-Benzoylphenyl)Propionic Acid) [extracellular space]. beta-glucuronidase reaction product export Ketoprofen (2-(3-Benzoylphenyl)Propionic Acid), no gene assigned.
- proton [extracellular space] + Lactulose [extracellular space] ⇌ proton [cytosol] + Lactulose [cytosol]. Lactulose transport via proton symport, no gene assigned.
- ATP [cytosol] + Water [cytosol] + Lactose [extracellular space] → ADP [cytosol] + proton [cytosol] + Lactose [cytosol] + hydrogenphosphate [cytosol]. lactose transport via ABC system (import), no gene assigned. MetaNetX MNXR3207.
- ATP [cytosol] + Water [cytosol] + L-leucine [extracellular space] → ADP [cytosol] + proton [cytosol] + L-leucine [cytosol] + hydrogenphosphate [cytosol]. L-leucine transport via ABC system, encoded by 871562.3.127_24.peg or 871562.3.128_25.peg or 871562.3.129_26.peg or 871562.3.130_23.peg or 871562.3.131_22.peg or 871562.3.597_22.peg or 871562.3.598_22.peg or 871562.3.599_24.peg or 871562.3.600_25.peg or 871562.3.601_26.peg or 871562.3.602_23.peg. MetaNetX MNXR3222.
- Losartan-E3174/ losartan-M6 [cytosol] → Losartan-E3174/ losartan-M6 [extracellular space]. beta-glucuronidase reaction product export Losartan-E3174/ losartan-M6, no gene assigned.
- ATP [cytosol] + Water [cytosol] + Losartan-N1-glucuronide [extracellular space] → ADP [cytosol] + proton [cytosol] + Losartan-N1-glucuronide [cytosol] + hydrogenphosphate [cytosol]. Predicted glucuronide ABC transporter Losartan-N1-glucuronide, encoded by 871562.3.863_59.peg or 871562.3.864_61.peg or 871562.3.865_60.peg.
- ATP [cytosol] + Water [cytosol] + Losartan-M4 (glucuronide derivative) [extracellular space] → ADP [cytosol] + proton [cytosol] + Losartan-M4 (glucuronide derivative) [cytosol] + hydrogenphosphate [cytosol]. Predicted glucuronide ABC transporter Losartan-M4 (glucuronide derivative), encoded by 871562.3.863_59.peg or 871562.3.864_61.peg or 871562.3.865_60.peg.
- ATP [cytosol] + Water [cytosol] + Losartan-N2-glucuronide / Losartan-M7 [extracellular space] → ADP [cytosol] + proton [cytosol] + Losartan-N2-glucuronide / Losartan-M7 [cytosol] + hydrogenphosphate [cytosol]. Predicted glucuronide ABC transporter Losartan-N2-glucuronide / Losartan-M7, encoded by 871562.3.863_59.peg or 871562.3.864_61.peg or 871562.3.865_60.peg.
- Losartan [cytosol] → Losartan [extracellular space]. beta-glucuronidase reaction product export Losartan, no gene assigned.
- proton [extracellular space] + L-lactate [extracellular space] ⇌ proton [cytosol] + L-lactate [cytosol]. L-Lactate Reversible Transport via Proton Symport, no gene assigned. MetaNetX MNXR101277.
- ATP [cytosol] + Water [cytosol] + Maltohexaose [extracellular space] → ADP [cytosol] + proton [cytosol] + Maltohexaose [cytosol] + hydrogenphosphate [cytosol]. maltohexaose transport via ABC system, encoded by HMPREF0168_RS09750 or (HMPREF0168_RS09875 or HMPREF0168_RS09755 or HMPREF0168_RS06580) or HMPREF0168_RS09550 or (HMPREF0168_RS09745 or HMPREF0168_RS06590). MetaNetX MNXR55687.
- ATP [cytosol] + Water [cytosol] + maltotriose [extracellular space] → ADP [cytosol] + proton [cytosol] + maltotriose [cytosol] + hydrogenphosphate [cytosol]. Maltotriose transport via ABC system (EC 3.6.3), encoded by HMPREF0168_RS09550 and (HMPREF0168_RS09745 or HMPREF0168_RS06590) and (HMPREF0168_RS09755 or HMPREF0168_RS06580 or HMPREF0168_RS09875) and HMPREF0168_RS09750. MetaNetX MNXR55689.
- ATP [cytosol] + Water [cytosol] + Maltose [extracellular space] → ADP [cytosol] + proton [cytosol] + Maltose [cytosol] + hydrogenphosphate [cytosol]. maltose transport via ABC system (EC 3.6.3.19), encoded by HMPREF0168_RS09550 or ((HMPREF0168_RS09620 or HMPREF0168_RS09600 or HMPREF0168_RS09705 or HMPREF0168_RS08760) and (HMPREF0168_RS09980 or HMPREF0168_RS06585 or HMPREF0168_RS09715 or HMPREF0168_RS08815 or HMPREF0168_RS09625 or HMPREF0168_RS09605 or HMPREF0168_RS09955) and (HMPREF0168_RS09610 or HMPREF0168_RS09985 or HMPREF0168_RS09960 or HMPREF0168_RS09720 or HMPREF0168_RS08810)) or ((HMPREF0168_RS09875 or HMPREF0168_RS06580 or HMPREF0168_RS09755) and HMPREF0168_RS09750 and (HMPREF0168_RS06590 or HMPREF0168_RS09745)). MetaNetX MNXR3403.
- Maltose [extracellular space] + Phosphoenolpyruvate [cytosol] → Maltose 6-phosphate [cytosol] + Pyruvate [cytosol]. maltose transport via PEP:Pyr PTS, encoded by unknown gene and (HMPREF0168_RS08135 or HMPREF0168_RS08140) and HMPREF0168_RS00160 and HMPREF0168_RS00160. MetaNetX MNXR3404.
- ATP [cytosol] + Water [cytosol] + mannotriose (beta-1,4) [extracellular space] → ADP [cytosol] + proton [cytosol] + mannotriose (beta-1,4) [cytosol] + hydrogenphosphate [cytosol]. mannotriose transport via ABC transporter, no gene assigned.
- ATP [cytosol] + Water [cytosol] + Midazolam-Glucuronide [extracellular space] → ADP [cytosol] + proton [cytosol] + Midazolam-Glucuronide [cytosol] + hydrogenphosphate [cytosol]. Predicted glucuronide ABC transporter Midazolam-glucuronide, encoded by 871562.3.863_59.peg or 871562.3.864_61.peg or 871562.3.865_60.peg.
- ATP [cytosol] + Water [cytosol] + Midazolam Glucuronide [extracellular space] → ADP [cytosol] + proton [cytosol] + Midazolam Glucuronide [cytosol] + hydrogenphosphate [cytosol]. Predicted glucuronide ABC transporter Midazolam Glucuronide, encoded by 871562.3.863_59.peg or 871562.3.864_61.peg or 871562.3.865_60.peg.
- Midazolam [cytosol] → Midazolam [extracellular space]. beta-glucuronidase reaction product export Midazolam, no gene assigned.
- ATP [cytosol] + Water [cytosol] + Melibiose [extracellular space] → ADP [cytosol] + proton [cytosol] + Melibiose [cytosol] + hydrogenphosphate [cytosol]. melibiose transport via ABC system (import), no gene assigned.
- ATP [cytosol] + Water [cytosol] + L-methionyl-L-alanine [extracellular space] → ADP [cytosol] + proton [cytosol] + L-methionyl-L-alanine [cytosol] + hydrogenphosphate [cytosol]. L-methionyl-L-alanine transport via ABC system, encoded by (HMPREF0168_RS10970 or HMPREF0168_RS06285) or HMPREF0168_RS01815 or (HMPREF0168_RS05715 or HMPREF0168_RS01975 or HMPREF0168_RS10820 or HMPREF0168_RS01980). MetaNetX MNXR79907.
- ATP [cytosol] + Water [cytosol] + D-Methionine [extracellular space] → ADP [cytosol] + proton [cytosol] + D-Methionine [cytosol] + hydrogenphosphate [cytosol]. D-methionine transport via ABC system, encoded by unknown gene and (HMPREF0168_RS02275 or HMPREF0168_RS06150) and (HMPREF0168_RS02265 or HMPREF0168_RS06160). MetaNetX MNXR3489.
- ATP [cytosol] + Water [cytosol] + L-Methionine Sulfoxide [extracellular space] → ADP [cytosol] + proton [cytosol] + L-Methionine Sulfoxide [cytosol] + hydrogenphosphate [cytosol]. L-methionine S-oxide transport via ABC system, encoded by unknown gene and (HMPREF0168_RS02265 or HMPREF0168_RS06160) and (HMPREF0168_RS02275 or HMPREF0168_RS06150). MetaNetX MNXR3496.
- ATP [cytosol] + Water [cytosol] + L-methionine-R-sulfoxide [extracellular space] → ADP [cytosol] + proton [cytosol] + L-methionine-R-sulfoxide [cytosol] + hydrogenphosphate [cytosol]. L-methionine R-oxide transport via ABC system, encoded by unknown gene and (HMPREF0168_RS06150 or HMPREF0168_RS02275) and (HMPREF0168_RS02265 or HMPREF0168_RS06160). MetaNetX MNXR27805.
- ATP [cytosol] + Water [cytosol] + L-methionine [extracellular space] → ADP [cytosol] + proton [cytosol] + L-methionine [cytosol] + hydrogenphosphate [cytosol]. L-methionine transport via ABC system, encoded by 871562.3.1332_25.peg or 871562.3.1333_23.peg or 871562.3.1334_24.peg or 871562.3.1660_23.peg or 871562.3.55_24.peg or 871562.3.56_23.peg or 871562.3.57_25.peg. MetaNetX MNXR3503.
- ATP [cytosol] + Water [cytosol] + Misonidazole Glucuronide [extracellular space] → ADP [cytosol] + proton [cytosol] + Misonidazole Glucuronide [cytosol] + hydrogenphosphate [cytosol]. Predicted glucuronide ABC transporter Misonidazole Glucuronide, encoded by 871562.3.863_59.peg or 871562.3.864_61.peg or 871562.3.865_60.peg.
- Misonidazole [cytosol] → Misonidazole [extracellular space]. beta-glucuronidase reaction product export Misonidazole, no gene assigned.
- Menaquinone 7 [extracellular space] → Menaquinone 7 [cytosol]. Menaquinone secretion (menaquinone 7), no gene assigned. MetaNetX MNXR80882.
- Menaquinone 8 [cytosol] ⇌ Menaquinone 8 [extracellular space]. Menaquinone Secretion/ Uptake (Menaquinone 8), no gene assigned.
- D-Mannitol [extracellular space] + Phosphoenolpyruvate [cytosol] → D-Mannitol 1-phosphate [cytosol] + Pyruvate [cytosol]. mannitol transport via PEP:Pyr PTS, encoded by unknown genes and (HMPREF0168_RS08140 or HMPREF0168_RS08135) and unknown genes. MetaNetX MNXR38088.
- proton [extracellular space] + Mn2+ [extracellular space] → proton [cytosol] + Mn2+ [cytosol]. manganese transport in via proton symport, encoded by HMPREF0168_RS00260. MetaNetX MNXR69476.
- ATP [cytosol] + Water [cytosol] + Morphine 3-Glucuronide [extracellular space] → ADP [cytosol] + proton [cytosol] + Morphine 3-Glucuronide [cytosol] + hydrogenphosphate [cytosol]. Predicted glucuronide ABC transporter Morphine 3-Glucuronide, encoded by 871562.3.863_59.peg or 871562.3.864_61.peg or 871562.3.865_60.peg.
- ATP [cytosol] + Water [cytosol] + Morphine 6-Glucuronide [extracellular space] → ADP [cytosol] + proton [cytosol] + Morphine 6-Glucuronide [cytosol] + hydrogenphosphate [cytosol]. Predicted glucuronide ABC transporter Morphine 6-Glucuronide, encoded by 871562.3.863_59.peg or 871562.3.864_61.peg or 871562.3.865_60.peg.
- Morphine [cytosol] → Morphine [extracellular space]. beta-glucuronidase reaction product export Morphine, no gene assigned.
- 5-Methyltetrahydrofolate [cytosol] → 5-Methyltetrahydrofolate [extracellular space]. Transport of Thf, Extracellular, no gene assigned.
- ATP [cytosol] + Water [cytosol] + Metronidazole Beta-D-Glucuronide [extracellular space] → ADP [cytosol] + proton [cytosol] + Metronidazole Beta-D-Glucuronide [cytosol] + hydrogenphosphate [cytosol]. Predicted glucuronide ABC transporter Metronidazole Beta-D-Glucuronide, encoded by 871562.3.863_59.peg or 871562.3.864_61.peg or 871562.3.865_60.peg.
- Metronidazole [cytosol] → Metronidazole [extracellular space]. beta-glucuronidase reaction product export Metronidazole, no gene assigned.
- Nicotinate [extracellular space] → Nicotinate [cytosol]. Uptake of Nicotinic Acid, encoded by 871562.3.1262.peg. MetaNetX MNXR3743.
- proton [extracellular space] + Sodium [cytosol] ⇌ proton [cytosol] + Sodium [extracellular space]. Sodium Proton Antiporter (H:Na Is 1:1), encoded by HMPREF0168_RS05685 or (HMPREF0168_RS09580 or WP_003843075.1) or ((HMPREF0168_RS09580 or WP_003843075.1) and HMPREF0168_RS05515). MetaNetX MNXR101803.
- Ammonium [extracellular space] ⇌ Ammonium [cytosol]. Transport of Ammonium ion (EC 3.2.1.18), no gene assigned. MetaNetX MNXR82602.
- ATP [cytosol] + Water [cytosol] + Nisoldipine (M5) Glucuronide [extracellular space] → ADP [cytosol] + proton [cytosol] + Nisoldipine (M5) Glucuronide [cytosol] + hydrogenphosphate [cytosol]. Predicted glucuronide ABC transporter Nisoldipine (M5) Glucuronide, encoded by 871562.3.863_59.peg or 871562.3.864_61.peg or 871562.3.865_60.peg.
- Nisoldipine (M5) [cytosol] → Nisoldipine (M5) [extracellular space]. beta-glucuronidase reaction product export Nisoldipine (M5), no gene assigned.
- ATP [cytosol] + Water [cytosol] + Norverapamil Glucuronide [extracellular space] → ADP [cytosol] + proton [cytosol] + Norverapamil Glucuronide [cytosol] + hydrogenphosphate [cytosol]. Predicted glucuronide ABC transporter Norverapamil Glucuronide, encoded by 871562.3.863_59.peg or 871562.3.864_61.peg or 871562.3.865_60.peg.
- Norverapamil [cytosol] → Norverapamil [extracellular space]. beta-glucuronidase reaction product export Norverapamil, no gene assigned.
- N-Hydroxylated Phenacetin Glucuronide [extracellular space] + ATP [cytosol] + Water [cytosol] → N-Hydroxylated Phenacetin Glucuronide [cytosol] + ADP [cytosol] + proton [cytosol] + hydrogenphosphate [cytosol]. Predicted glucuronide ABC transporter N-Hydroxylated Phenacetin Glucuronide, encoded by 871562.3.863_59.peg or 871562.3.864_61.peg or 871562.3.865_60.peg.
- N-Hydroxylated Phenacetin [cytosol] → N-Hydroxylated Phenacetin [extracellular space]. beta-glucuronidase reaction product export N-Hydroxylated Phenacetin, no gene assigned.
- O2 [extracellular space] → O2 [cytosol]. O2 transport in via diffusion, no gene assigned.
- ATP [cytosol] + Water [cytosol] + O-Desmethylepigalantamine Glucuronide [extracellular space] → ADP [cytosol] + proton [cytosol] + O-Desmethylepigalantamine Glucuronide [cytosol] + hydrogenphosphate [cytosol]. Predicted glucuronide ABC transporter O-Desmethylepigalantamine Glucuronide, encoded by 871562.3.863_59.peg or 871562.3.864_61.peg or 871562.3.865_60.peg.
- O-Desmethylepigalantamine [cytosol] → O-Desmethylepigalantamine [extracellular space]. beta-glucuronidase reaction product export O-Desmethylepigalantamine, no gene assigned.
- ATP [cytosol] + Water [cytosol] + O-Desmethylgalantamine Glucuronide [extracellular space] → ADP [cytosol] + proton [cytosol] + O-Desmethylgalantamine Glucuronide [cytosol] + hydrogenphosphate [cytosol]. Predicted glucuronide ABC transporter O-Desmethylgalantamine Glucuronide, encoded by 871562.3.863_59.peg or 871562.3.864_61.peg or 871562.3.865_60.peg.
- O-Desmethylgalantamine [cytosol] → O-Desmethylgalantamine [extracellular space]. beta-glucuronidase reaction product export O-Desmethylgalantamine, no gene assigned.
- ATP [cytosol] + Water [cytosol] + Etravarine Monohydroxylated Glucuronide (M7) [extracellular space] → ADP [cytosol] + proton [cytosol] + Etravarine Monohydroxylated Glucuronide (M7) [cytosol] + hydrogenphosphate [cytosol]. Predicted glucuronide ABC transporter Etravarine Monohydroxylated Glucuronide (M7), encoded by 871562.3.863_59.peg or 871562.3.864_61.peg or 871562.3.865_60.peg.
- Etravarine Monohydroxylated (M1, M2, M3) [cytosol] → Etravarine Monohydroxylated (M1, M2, M3) [extracellular space]. beta-glucuronidase reaction product export Etravarine Monohydroxylated (M1  M2  M3), no gene assigned.
- ATP [cytosol] + Water [cytosol] + Phenobarbital O-Glucuronide [extracellular space] → ADP [cytosol] + proton [cytosol] + Phenobarbital O-Glucuronide [cytosol] + hydrogenphosphate [cytosol]. Predicted glucuronide ABC transporter Phenobarbital O-Glucuronide, encoded by 871562.3.863_59.peg or 871562.3.864_61.peg or 871562.3.865_60.peg.
- P-Hydroxyphenobarbital [cytosol] → P-Hydroxyphenobarbital [extracellular space]. beta-glucuronidase reaction product export P-Hydroxyphenobarbital, no gene assigned.
- proton [extracellular space] + Orotate [extracellular space] → proton [cytosol] + Orotate [cytosol]. Orotate Transporter, no gene assigned.
- ATP [cytosol] + Water [cytosol] + Lead [cytosol] → ADP [cytosol] + proton [cytosol] + Lead [extracellular space] + hydrogenphosphate [cytosol]. Lead (Pb+2) ABC transporter, encoded by HMPREF0168_RS10735 or HMPREF0168_RS00805. MetaNetX MNXR94339.
- proton [extracellular space] + L-phenylalanine [extracellular space] ⇌ proton [cytosol] + L-phenylalanine [cytosol]. L-phenylalanine reversible transport via proton symport, encoded by 871562.3.563_17.peg. MetaNetX MNXR29122.
- ATP [cytosol] + Water [cytosol] + 3-(3-Hydroxyphenyl)Propionate Glucuronide [extracellular space] → ADP [cytosol] + proton [cytosol] + 3-(3-Hydroxyphenyl)Propionate Glucuronide [cytosol] + hydrogenphosphate [cytosol]. Predicted glucuronide ABC transporter 3-(3-Hydroxyphenyl)Propionate Glucuronide, encoded by 871562.3.863_59.peg or 871562.3.864_61.peg or 871562.3.865_60.peg.
- p-hydroxyphenylpropionic acid [cytosol] → p-hydroxyphenylpropionic acid [extracellular space]. beta-glucuronidase reaction product export 3-(3-hydroxyphenyl)propionate, no gene assigned.
- ATP [cytosol] + Water [cytosol] + Phenacetin Glucuronide [extracellular space] → ADP [cytosol] + proton [cytosol] + Phenacetin Glucuronide [cytosol] + hydrogenphosphate [cytosol]. Predicted glucuronide ABC transporter Phenacetin Glucuronide, encoded by 871562.3.863_59.peg or 871562.3.864_61.peg or 871562.3.865_60.peg.
- ATP [cytosol] + Water [cytosol] + hydrogenphosphate [extracellular space] → ADP [cytosol] + proton [cytosol] + 2 hydrogenphosphate [cytosol]. phosphate transport via ABC system (EC 3.6.3.27), encoded by HMPREF0168_RS07475 and HMPREF0168_RS07490 and HMPREF0168_RS07480 and (HMPREF0168_RS07485 or HMPREF0168_RS09520). MetaNetX MNXR4293.
- Sodium [extracellular space] + (R)-Pantothenate [extracellular space] → Sodium [cytosol] + (R)-Pantothenate [cytosol]. Pantothenate sodium symporter, encoded by 871562.3.666.peg. MetaNetX MNXR103054.
- ATP [cytosol] + Water [cytosol] + Probenecid Acyl Beta-D-Glucuronide [extracellular space] → ADP [cytosol] + proton [cytosol] + hydrogenphosphate [cytosol] + Probenecid Acyl Beta-D-Glucuronide [cytosol]. Predicted glucuronide ABC transporter Probenecid Acyl Beta-D-Glucuronide, encoded by 871562.3.863_59.peg or 871562.3.864_61.peg or 871562.3.865_60.peg.
- Probenecid [cytosol] → Probenecid [extracellular space]. beta-glucuronidase reaction product export Probenecid, no gene assigned.
- ATP [cytosol] + Water [cytosol] + Prontosil Glucuronide [extracellular space] → ADP [cytosol] + proton [cytosol] + hydrogenphosphate [cytosol] + Prontosil Glucuronide [cytosol]. Predicted glucuronide ABC transporter Prontosil Glucuronide, encoded by 871562.3.863_59.peg or 871562.3.864_61.peg or 871562.3.865_60.peg.
- Prontosil [cytosol] → Prontosil [extracellular space]. beta-glucuronidase reaction product export Prontosil, no gene assigned.
- ATP [cytosol] + Water [cytosol] + Propranolol Glucuronide [extracellular space] → ADP [cytosol] + proton [cytosol] + hydrogenphosphate [cytosol] + Propranolol Glucuronide [cytosol]. Predicted glucuronide ABC transporter Propranolol Glucuronide, encoded by 871562.3.863_59.peg or 871562.3.864_61.peg or 871562.3.865_60.peg.
- Propranolol [cytosol] → Propranolol [extracellular space]. beta-glucuronidase reaction product export Propranolol, no gene assigned.
- Sodium [extracellular space] + L-proline [extracellular space] ⇌ Sodium [cytosol] + L-proline [cytosol]. proline transporter, encoded by HMPREF0168_RS09225. MetaNetX MNXR4455.
- ATP [cytosol] + Water [cytosol] + Paroxetine Mii Glucuronide [extracellular space] → ADP [cytosol] + proton [cytosol] + hydrogenphosphate [cytosol] + Paroxetine Mii Glucuronide [cytosol]. Predicted glucuronide ABC transporter Paroxetine Mii Glucuronide, encoded by 871562.3.863_59.peg or 871562.3.864_61.peg or 871562.3.865_60.peg.
- Paroxetine Mii [cytosol] → Paroxetine Mii [extracellular space]. beta-glucuronidase reaction product export Paroxetine Mii, no gene assigned.
- ATP [cytosol] + Water [cytosol] + Paroxetine Mi Glucuronide [extracellular space] → ADP [cytosol] + proton [cytosol] + hydrogenphosphate [cytosol] + Paroxetine Mi Glucuronide [cytosol]. Predicted glucuronide ABC transporter Paroxetine Mi Glucuronide, encoded by 871562.3.863_59.peg or 871562.3.864_61.peg or 871562.3.865_60.peg.
- Paroxetine Mi [cytosol] → Paroxetine Mi [extracellular space]. beta-glucuronidase reaction product export Paroxetine Mi, no gene assigned.
- ATP [cytosol] + Water [cytosol] + D-Psicose [extracellular space] → ADP [cytosol] + proton [cytosol] + hydrogenphosphate [cytosol] + D-Psicose [cytosol]. D-Psicose transport via ABC system, no gene assigned.
- ATP [cytosol] + Water [cytosol] + pitavastatin-glucuronide [extracellular space] → ADP [cytosol] + proton [cytosol] + hydrogenphosphate [cytosol] + pitavastatin-glucuronide [cytosol]. Predicted glucuronide ABC transporter pitavastatin-glucuronide, encoded by 871562.3.863_59.peg or 871562.3.864_61.peg or 871562.3.865_60.peg.
- pitavastatin [cytosol] → pitavastatin [extracellular space]. beta-glucuronidase reaction product export pitavastatin, no gene assigned.
- ATP [cytosol] + Water [cytosol] + pravastatin glucuronide [extracellular space] → ADP [cytosol] + proton [cytosol] + hydrogenphosphate [cytosol] + pravastatin glucuronide [cytosol]. Predicted glucuronide ABC transporter pravastatin glucuronide, encoded by 871562.3.863_59.peg or 871562.3.864_61.peg or 871562.3.865_60.peg.
- pravastatin [cytosol] → pravastatin [extracellular space]. beta-glucuronidase reaction product export pravastatin, no gene assigned.
- ATP [cytosol] + Water [cytosol] + Pyridoxine [extracellular space] → ADP [cytosol] + proton [cytosol] + hydrogenphosphate [cytosol] + Pyridoxine [cytosol]. Pyridoxine transport via ECF transporter, encoded by 871562.3.1988_21.peg or 871562.3.1990_18.peg.
- ATP [cytosol] + Water [cytosol] + Pyridoxal [extracellular space] → ADP [cytosol] + proton [cytosol] + hydrogenphosphate [cytosol] + Pyridoxal [cytosol]. Pyridoxal transport via ECF transporter, no gene assigned.
- ATP [cytosol] + Water [cytosol] + Lactam N-Glucuronide Of R406 [extracellular space] → ADP [cytosol] + proton [cytosol] + hydrogenphosphate [cytosol] + Lactam N-Glucuronide Of R406 [cytosol]. Predicted glucuronide ABC transporter Lactam N-Glucuronide Of R406, encoded by 871562.3.863_59.peg or 871562.3.864_61.peg or 871562.3.865_60.peg.
- R406 [cytosol] → R406 [extracellular space]. beta-glucuronidase reaction product export R406, no gene assigned.
- ATP [cytosol] + Water [cytosol] + Glucuronide R529 [extracellular space] → ADP [cytosol] + proton [cytosol] + hydrogenphosphate [cytosol] + Glucuronide R529 [cytosol]. Predicted glucuronide ABC transporter Glucuronide R529, encoded by 871562.3.863_59.peg or 871562.3.864_61.peg or 871562.3.865_60.peg.
- R529 [cytosol] → R529 [extracellular space]. beta-glucuronidase reaction product export R529, no gene assigned.
- ATP [cytosol] + Water [cytosol] + Raffinose [extracellular space] → ADP [cytosol] + proton [cytosol] + hydrogenphosphate [cytosol] + Raffinose [cytosol]. raffinose transport via ABC system (import), no gene assigned.
- ATP [cytosol] + Water [cytosol] + regorafenib-N-ß-glucuronide [extracellular space] → ADP [cytosol] + proton [cytosol] + hydrogenphosphate [cytosol] + regorafenib-N-ß-glucuronide [cytosol]. Predicted glucuronide ABC transporter regorafenib-glucuronide, encoded by 871562.3.863_59.peg or 871562.3.864_61.peg or 871562.3.865_60.peg.
- Regorafenib [cytosol] → Regorafenib [extracellular space]. beta-glucuronidase reaction product export regorafenib, no gene assigned.
- ATP [cytosol] + Water [cytosol] + Repaglinide Acyl-Beta-D-Glucuronide [extracellular space] → ADP [cytosol] + proton [cytosol] + hydrogenphosphate [cytosol] + Repaglinide Acyl-Beta-D-Glucuronide [cytosol]. Predicted glucuronide ABC transporter Repaglinide Acyl-Beta-D-Glucuronide, encoded by 871562.3.863_59.peg or 871562.3.864_61.peg or 871562.3.865_60.peg.
- Repaglinide [cytosol] → Repaglinide [extracellular space]. beta-glucuronidase reaction product export Repaglinide, no gene assigned.
- proton [extracellular space] + Riboflavin [extracellular space] ⇌ proton [cytosol] + Riboflavin [cytosol]. riboflavin transport in via proton symport reversible, encoded by HMPREF0168_RS02525. MetaNetX MNXR4624.
- ATP [cytosol] + Water [cytosol] + Riboflavin [extracellular space] → ADP [cytosol] + proton [cytosol] + hydrogenphosphate [cytosol] + Riboflavin [cytosol]. Riboflavin Transport (ATP Dependent), encoded by 871562.3.1384.peg. MetaNetX MNXR104031.
- ATP [cytosol] + Water [cytosol] + SKF 104557 Carbamyl Glucuronide [extracellular space] → ADP [cytosol] + proton [cytosol] + hydrogenphosphate [cytosol] + SKF 104557 Carbamyl Glucuronide [cytosol]. Predicted glucuronide ABC transporter SKF 104557 Carbamyl Glucuronide, encoded by 871562.3.863_59.peg or 871562.3.864_61.peg or 871562.3.865_60.peg.
- SKF 104557 (N-Despropyl Ropinirole) [cytosol] → SKF 104557 (N-Despropyl Ropinirole) [extracellular space]. beta-glucuronidase reaction product export SKF 104557  (N-Despropyl Ropinirole), no gene assigned.
- ATP [cytosol] + Water [cytosol] + SKF 96990 Glucuronide [extracellular space] → ADP [cytosol] + proton [cytosol] + hydrogenphosphate [cytosol] + SKF 96990 Glucuronide [cytosol]. Predicted glucuronide ABC transporter SKF 96990 Glucuronide, encoded by 871562.3.863_59.peg or 871562.3.864_61.peg or 871562.3.865_60.peg.